One subsystem of PlantCoreMetabolism v1.3.0 (cropsinsilico/tissue-specific-FBA-models), a genome-scale metabolic model of an organism or community that the file does not name: 6 reactions.

- L-PHOSPHATIDATE + 0.79 CTP + 0.21 CTP + 0.34 H+ => CDPDIACYLGLYCEROL + 0.55 PPi + 0.45 bPPI in the plastid. CDPDIGLYSYN-RXN:phosphatidate cytidylyltransferase (EC 2.7.7.41), no gene assigned.
- CDPDIACYLGLYCEROL + GLYCEROL-3P => L-1-PHOSPHATIDYL-GLYCEROL-P + H+ + CMP in the plastid. PHOSPHAGLYPSYN-RXN:Phosphatidylglycerol phosphate synthase (EC 2.7.8.5), no gene assigned.
- L-1-PHOSPHATIDYL-GLYCEROL-P + H2O => L-1-PHOSPHATIDYL-GLYCEROL + Pi in the plastid. PGPPHOSPHA-RXN:Phosphatidylglycerophosphate phosphatase (EC 3.1.3.27), no gene assigned.
- L-PHOSPHATIDATE + 0.79 CTP + 0.21 CTP + 0.34 H+ => CDPDIACYLGLYCEROL + 0.55 PPi + 0.45 PPI in the mitochondrion. CDPDIGLYSYN-RXN:phosphatidate cytidylyltransferase (EC 2.7.7.41), no gene assigned.
- CDPDIACYLGLYCEROL + GLYCEROL-3P => L-1-PHOSPHATIDYL-GLYCEROL-P + H+ + CMP in the mitochondrion. PHOSPHAGLYPSYN-RXN:Phosphatidylglycerol phosphate synthase (EC 2.7.8.5), no gene assigned.
- L-1-PHOSPHATIDYL-GLYCEROL-P + H2O => L-1-PHOSPHATIDYL-GLYCEROL + Pi in the mitochondrion. PGPPHOSPHA-RXN:Phosphatidylglycerophosphate phosphatase (EC 3.1.3.27), no gene assigned.

Subsystem: Phosphatidylglycerol biosynthesis